# Cardiolipin Biosynthesis CL(i-12:0/i-16:0/i-16:0/i-13:0) (SMP0052541, PW053449)

Organism: Homo sapiens
Category: Disease

## Steps
1. NADH + Dihydroxyacetone phosphate + Hydrogen Ion => NAD + Glycerol 3-phosphate; catalysed by Glycerol-3-phosphate dehydrogenase [NAD(+)], cytoplasmic (GPD1)
2. Isododecanoyl-CoA + Glycerol 3-phosphate => Coenzyme A + LPA(i-12:0/0:0); catalysed by Glycerol-3-phosphate acyltransferase 1, mitochondrial (GPAM)
3. LPA(i-12:0/0:0) + Isohexadecanoyl-CoA => Coenzyme A + PA(i-12:0/i-16:0); catalysed by 1-acyl-sn-glycerol-3-phosphate acyltransferase epsilon (AGPAT5)
4. Cytidine triphosphate + PA(i-12:0/i-16:0) => CDP-DG(i-12:0/i-16:0) + Pyrophosphate; catalysed by Phosphatidate cytidylyltransferase 2 (CDS2); EC 2.7.7.41
5. CDP-DG(i-12:0/i-16:0) + Glycerol 3-phosphate => Cytidine monophosphate + PGP(i-12:0/i-16:0); catalysed by CDP-diacylglycerol--glycerol-3-phosphate 3-phosphatidyltransferase, mitochondrial (PGS1); EC 2.7.8.5
6. Water + PGP(i-12:0/i-16:0) => PG(i-12:0/i-16:0) + Phosphate; catalysed by Phosphatidylglycerophosphatase and protein-tyrosine phosphatase 1 (PTPMT1)
7. CDP-DG(i-16:0/i-13:0) + PG(i-12:0/i-16:0) => Cytidine monophosphate + CL(i-12:0/i-16:0/i-16:0/i-13:0); catalysed by Cardiolipin synthase (CRLS1)

## Linked pathways
Glycolysis via Dihydroxyacetone phosphate

## Proteins
Phosphatidate cytidylyltransferase 2 (CDS2, O95674); Cardiolipin synthase (CRLS1, Q9UJA2); CDP-diacylglycerol--glycerol-3-phosphate 3-phosphatidyltransferase, mitochondrial (PGS1, Q32NB8); Glycerol-3-phosphate acyltransferase 1, mitochondrial (GPAM, Q9HCL2); Glycerol-3-phosphate dehydrogenase [NAD(+)], cytoplasmic (GPD1, P21695); Phosphatidylglycerophosphatase and protein-tyrosine phosphatase 1 (PTPMT1, Q8WUK0); 1-acyl-sn-glycerol-3-phosphate acyltransferase epsilon (AGPAT5, Q9NUQ2)

## Metabolites
CDP-DG(i-12:0/i-16:0); CDP-DG(i-16:0/i-13:0); CL(i-12:0/i-16:0/i-16:0/i-13:0); Coenzyme A; Cytidine monophosphate; Cytidine triphosphate; Dihydroxyacetone phosphate; Glycerol 3-phosphate; Hydrogen Ion; Isododecanoyl-CoA; Isohexadecanoyl-CoA; LPA(i-12:0/0:0); NAD; NADH; PA(i-12:0/i-16:0); PG(i-12:0/i-16:0); PGP(i-12:0/i-16:0); Phosphate; Pyrophosphate; Water

## Summary
Cardiolipin (CL) is an important component of the inner mitochondrial membrane where it constitutes about 20% of the total lipid composition. It is essential for the optimal function of numerous enzymes that are involved in mitochondrial energy metabolism. (Wikipedia) Cardiolipin biosynthesis occurs mainly in the mitochondria, but there also exists an alternative synthesis route for CDP-diacylglycerol that takes place in the endoplasmic reticulum. This second route may supplement this pathway. All membrane-localized enzymes are coloured dark green in the image. First, dihydroxyacetone phosphate (or glycerone phosphate) from glycolysis is used by the cytosolic enzyme glycerol-3-phosphate dehydrogenase [NAD(+)] to synthesize sn-glycerol 3-phosphate. Second, the mitochondrial outer membrane enzyme glycerol-3-phosphate acyltransferase esterifies an acyl-group to the sn-1 position of sn-glycerol 3-phosphate to form 1-acyl-sn-glycerol 3-phosphate (lysophosphatidic acid or LPA). Third, the enzyme 1-acyl-sn-glycerol-3-phosphate acyltransferase converts LPA into phosphatidic acid (PA or 1,2-diacyl-sn-glycerol 3-phosphate) by esterifying an acyl-group to the sn-2 position of the glycerol backbone. PA is then transferred to the inner mitochondrial membrane to continue cardiolipin synthesis. Fourth, magnesium-dependent phosphatidate cytidylyltransferase catalyzes the conversion of PA into CDP-diacylglycerol. Fifth, CDP-diacylglycerol--glycerol-3-phosphate 3-phosphatidyltransferase synthesizes phosphatidylglycerophosphate (PGP). Sixth, phosphatidylglycerophosphatase and protein-tyrosine phosphatase dephosphorylates PGP to form phosphatidylglycerol (PG). Last, cardiolipin synthase catalyzes the synthesis of cardiolipin by transferring a phosphatidyl group from a second CDP-diacylglycerol to PG. It requires a divalent metal cation cofactor. Newly synthesized cardiolipins undergo remodeling, a process carried out by the enzyme tafazzin. A mutated tafazzin gene disrupts this post-synthetic remodeling and causes Barth syndrome (BTHS), an X-linked human disease (PMID: 16973164). BTHS patients seem to lack acyl specificity and consequently, many potential cardiolipin species can exist (PMID: 16226238).

## References
PMID 16678169, PMID 21173190, PMID 22409430, PMID 18238778, PMID 16460752, PMID 24549054, PMID 7772607, PMID 14702039, PMID 17974005